bin24.fa_assembly.RAST.mdl (vicru93/Community-scale-metabolic-modelling-in-AD): Reactions with no subsystem
Organism: an organism or community that the file does not name
127 reactions and 188 genes.

reaction | equation | compartment | EC | gene rule | PMID
rxn05457_c0: [Acyl-carrier-protein] acetyltransferase | CoA + Myristoyl-ACP ⇌ Myristoyl-CoA + ACP | cytosol | - | bin24.fa_assembly.RAST.CDS.812_mRNA and bin24.fa_assembly.RAST.CDS.812 | -
rxn10212_c0: myristoyl-1-acylglycerol-3-phosphate O-acyltransferase | H+ + Myristoyl-CoA + 1-tetradecanoyl-sn-glycerol 3-phosphate → CoA + 1,2-ditetradecanoyl-sn-glycerol 3-phosphate | cytosol | 2.3.1.51 | bin24.fa_assembly.RAST.CDS.1467 | -
bio1_biomass: GramNegativeBiomass | 0.0121667 DNA + 0.544167 Protein + 0.191167 mRNA + 0.00160004 CoA + 0.00160004 ACP + 0.00160004 NAD + 0.00160004 NADP + 0.00160004 K+ + 0.00160004 Mg + 0.00160004 fe3 + 0.00160004 Ca2+ + 0.00160004 Cl- + 0.00160004 Co2+ + 0.00160004 Cu2+ + 0.00160004 FAD + 0.00160004 Fe2+ + 0.00160004 Mn2+ + 0.00160004 Sulfate + 0.00160004 Zn2+ + 0.00160004 Pyridoxal phosphate + 0.00160004 Riboflavin + 0.00160004 S-Adenosyl-L-methionine + 0.00160004 10-Formyltetrahydrofolate + 0.00160004 Tetrahydrofolate + 0.00160004 5-Methyltetrahydrofolate + 0.00160004 GSH + 0.00160004 Heme + 0.00160004 Siroheme + 0.00160004 Spermidine + 0.00160004 Putrescine + 0.00160004 TPP + 0.00160004 Ubiquinone-8 + 0.00160004 2-Demethylmenaquinone 8 + 0.00160004 Menaquinone 8 + 0.00160004 Calomide + 0.0248035 Stearoylcardiolipin (B. subtilis) + 0.0248035 Phosphatidylglycerol dioctadecanoyl + 0.0248035 phosphatidylethanolamine dioctadecanoyl + 0.0320793 Lauroyl-KDO2-lipid IV(A) + 0.0320793 Bactoprenyl diphosphate + 0.0320793 Peptidoglycan polymer (n subunits) + 40 ATP + 40 H2O → 0.00160004 apo-ACP + 39.9984 Phosphate + 0.00160004 Dimethylbenzimidazole + 0.00160004 Cobinamide + 0.0320793 Peptidoglycan polymer (n-1 subunits) + 40 ADP + 40 H+ + Biomass | cytosol | - | - | -
rxn10199_c0: Peptidoglycan subunit synthesis | Undecaprenyl-diphospho-N-acetylmuramoyl--N-acetylglucosamine-L-ala-D-glu-meso-2-6-diaminopimeloyl-D-ala-D-ala + Peptidoglycan polymer (n-1 subunits) → Bactoprenyl diphosphate + Peptidoglycan polymer (n subunits) | cytosol | - | - | -
rxn10231_c0: isohexadecanoyl-CDPdiacylglycerol-serine O-phosphatidyltransferase | L-Serine + CDP-1,2-diisohexadecanoylglycerol → CMP + 2 H+ + Diisohexadecanoylphosphatidylserine | cytosol | 2.7.8.8 | bin24.fa_assembly.RAST.CDS.1067 and bin24.fa_assembly.RAST.CDS.1067_mRNA | -
rxn10237_c0: isohexadecanoyl-phosphatidylserine decarboxylase | 2 H+ + Diisohexadecanoylphosphatidylserine → CO2 + Diisohexadecanoylphosphatidylethanolamine | cytosol | 4.1.1.65 | bin24.fa_assembly.RAST.CDS.1068 and bin24.fa_assembly.RAST.CDS.1068_mRNA | -
rxn10336_c0: stearoyl-cardiolipin synthase | 2 Phosphatidylglycerol dioctadecanoyl ⇌ Glycerol + Stearoylcardiolipin (B. subtilis) | cytosol | - | bin24.fa_assembly.RAST.CDS.172 and bin24.fa_assembly.RAST.CDS.172_mRNA | -
rxn10337_c0: isoheptadecanoyl-cardiolipin synthase | 2 Diisoheptadecanoylphosphatidylglycerol ⇌ Glycerol + Isoheptadecanoylcardiolipin (B. subtilis) | cytosol | - | bin24.fa_assembly.RAST.CDS.172 and bin24.fa_assembly.RAST.CDS.172_mRNA | -
rxn10338_c0: anteisoheptadecanoyl-cardiolipin synthase | 2 Dianteisoheptadecanoylphosphatidylglycerol ⇌ Glycerol + Anteisoheptadecanoylcardiolipin (B. subtilis) | cytosol | - | bin24.fa_assembly.RAST.CDS.172 and bin24.fa_assembly.RAST.CDS.172_mRNA | -
rxn10335_c0: myristoyl-cardiolipin synthase | 2 Phosphatidylglycerol ditetradecanoyl ⇌ Glycerol + Myristoylcardiolipin (B. subtilis) | cytosol | - | bin24.fa_assembly.RAST.CDS.172 and bin24.fa_assembly.RAST.CDS.172_mRNA | -
rxn10342_c0: isohexadecanoyl-cardiolipin synthase | 2 Diisohexadecanoylphosphatidylglycerol ⇌ Glycerol + Isohexadecanoylcardiolipin (B. subtilis) | cytosol | - | bin24.fa_assembly.RAST.CDS.172 and bin24.fa_assembly.RAST.CDS.172_mRNA | -
rxn10340_c0: isopentadecanoyl-cardiolipin synthase | 2 Diisopentadecanoylphosphatidylglycerol ⇌ Glycerol + Isopentadecanoylcardiolipin (B. subtilis) | cytosol | - | bin24.fa_assembly.RAST.CDS.172 and bin24.fa_assembly.RAST.CDS.172_mRNA | -
rxn10334_c0: palmitoyl-cardiolipin synthase | 2 Phosphatidylglycerol dihexadecanoyl ⇌ Glycerol + Palmitoylcardiolipin (B. subtilis) | cytosol | - | bin24.fa_assembly.RAST.CDS.172 and bin24.fa_assembly.RAST.CDS.172_mRNA | -
rxn10339_c0: isotetradecanoyl-cardiolipin synthase | 2 Diisotetradecanoylphosphatidylglycerol ⇌ Glycerol + Isotetradecanoylcardiolipin (B. subtilis) | cytosol | - | bin24.fa_assembly.RAST.CDS.172 and bin24.fa_assembly.RAST.CDS.172_mRNA | -
rxn10341_c0: anteisopentadecanoyl-cardiolipin synthase | 2 Dianteisopentadecanoylphosphatidylglycerol ⇌ Glycerol + Anteisopentadecanoylcardiolipin (B. subtilis) | cytosol | - | bin24.fa_assembly.RAST.CDS.172 and bin24.fa_assembly.RAST.CDS.172_mRNA | -
rxn10228_c0: isotetradecanoyl-CDPdiacylglycerol-serine O-phosphatidyltransferase | L-Serine + CDP-1,2-diisotetradecanoylglycerol → CMP + 2 H+ + Diisotetradecanoylphosphatidylserine | cytosol | 2.7.8.8 | bin24.fa_assembly.RAST.CDS.1067 and bin24.fa_assembly.RAST.CDS.1067_mRNA | -
rxn10234_c0: isotetradecanoyl-phosphatidylserine decarboxylase | 2 H+ + Diisotetradecanoylphosphatidylserine → CO2 + Diisotetradecanoylphosphatidylethanolamine | cytosol | 4.1.1.65 | bin24.fa_assembly.RAST.CDS.1068 and bin24.fa_assembly.RAST.CDS.1068_mRNA | -
rxn11944_c0: Methyltransferase | S-Adenosyl-L-methionine + Tetrahydropteroyltri-L-glutamate → S-Adenosyl-homocysteine + H+ + 5-Methyltetrahydropteroyltri-L-glutamate | cytosol | 2.1.1.- | bin24.fa_assembly.RAST.CDS.536_mRNA and bin24.fa_assembly.RAST.CDS.536 | -
rxn10214_c0: isoheptadecanoyl-1-acylglycerol-3-phosphate O-acyltransferase | fa11coa + 1-isoheptadecanoyl-sn-glycerol 3-phosphate → CoA + H+ + 1,2-diisoheptadecanoyl-sn-glycerol 3-phosphate | cytosol | 2.3.1.51 | bin24.fa_assembly.RAST.CDS.1467 | -
rxn12846_c0: Gly-Phe aminopeptidase | H2O + Gly-Phe ⇌ Glycine + L-Phenylalanine | cytosol | 3.4.11.2 | bin24.fa_assembly.RAST.CDS.1800 and bin24.fa_assembly.RAST.CDS.1800_mRNA | -
rxn12641_c0: aminopeptidase | H2O + L-alanylglycine ⇌ Glycine + L-Alanine | cytosol | 3.4.13.18 | bin24.fa_assembly.RAST.CDS.1800 and bin24.fa_assembly.RAST.CDS.1800_mRNA | -
rxn12847_c0: Gly-Try aminopeptidase | H2O + Gly-Tyr ⇌ Glycine + L-Tyrosine | cytosol | 3.4.11.2 | bin24.fa_assembly.RAST.CDS.1800 and bin24.fa_assembly.RAST.CDS.1800_mRNA | -
rxn12646_c0: aminopeptidase | H2O + Gly-Gln ⇌ Glycine + L-Glutamine | cytosol | 3.4.13.18 | bin24.fa_assembly.RAST.CDS.1800 and bin24.fa_assembly.RAST.CDS.1800_mRNA | -
rxn12844_c0: Gly-Cys aminopeptidase | H2O + Gly-Cys ⇌ Glycine + L-Cysteine | cytosol | 3.4.11.2 | bin24.fa_assembly.RAST.CDS.1800 and bin24.fa_assembly.RAST.CDS.1800_mRNA | -
rxn05296_c0: Protein synthesis (B. subtilis) | 0.388589 L-Glutamate + 27.685 H2O + 35.595 ATP + 0.904338 Glycine + 0.759012 L-Alanine + 0.506271 L-Lysine + 0.356206 L-Aspartate + 0.437557 L-Arginine + 0.388589 L-Glutamine + 0.318295 L-Serine + 0.226677 L-Methionine + 0.0837204 L-Tryptophan + 0.274066 L-Phenylalanine + 0.21404 L-Tyrosine + 0.135058 L-Cysteine + 0.665814 L-Leucine + 0.140587 L-Histidine + 0.326983 L-Proline + 0.356206 L-Asparagine + 0.624744 L-Valine + 0.374372 L-Threonine + 0.428869 L-Isoleucine → Protein + 35.595 ADP + 35.595 Phosphate + 35.595 H+ | cytosol | - | bin24.fa_assembly.RAST.CDS.2540_mRNA and bin24.fa_assembly.RAST.CDS.98 and bin24.fa_assembly.RAST.CDS.249_mRNA and bin24.fa_assembly.RAST.CDS.266_mRNA and bin24.fa_assembly.RAST.CDS.539_mRNA and bin24.fa_assembly.RAST.CDS.1535 and bin24.fa_assembly.RAST.CDS.1831 and bin24.fa_assembly.RAST.CDS.1847_mRNA and bin24.fa_assembly.RAST.CDS.2457 and bin24.fa_assembly.RAST.CDS.2058_mRNA and bin24.fa_assembly.RAST.CDS.1535_mRNA and bin24.fa_assembly.RAST.CDS.1922 and bin24.fa_assembly.RAST.CDS.1219_mRNA and bin24.fa_assembly.RAST.CDS.266 and bin24.fa_assembly.RAST.CDS.249 and bin24.fa_assembly.RAST.CDS.433 and bin24.fa_assembly.RAST.CDS.2533_mRNA and bin24.fa_assembly.RAST.CDS.979_mRNA and bin24.fa_assembly.RAST.CDS.471 and bin24.fa_assembly.RAST.CDS.2043 and bin24.fa_assembly.RAST.CDS.335 and bin24.fa_assembly.RAST.CDS.2457_mRNA and bin24.fa_assembly.RAST.CDS.45 and bin24.fa_assembly.RAST.CDS.2058 and bin24.fa_assembly.RAST.CDS.1534_mRNA and bin24.fa_assembly.RAST.CDS.1957 and bin24.fa_assembly.RAST.CDS.1650 and bin24.fa_assembly.RAST.CDS.1547_mRNA and bin24.fa_assembly.RAST.CDS.2357_mRNA and bin24.fa_assembly.RAST.CDS.1520_mRNA and bin24.fa_assembly.RAST.CDS.595_mRNA and bin24.fa_assembly.RAST.CDS.984 and bin24.fa_assembly.RAST.CDS.1957_mRNA and bin24.fa_assembly.RAST.CDS.472 and bin24.fa_assembly.RAST.CDS.2533 and bin24.fa_assembly.RAST.CDS.247 and bin24.fa_assembly.RAST.CDS.2116_mRNA and bin24.fa_assembly.RAST.CDS.595 and bin24.fa_assembly.RAST.CDS.1793 and bin24.fa_assembly.RAST.CDS.2043_mRNA and bin24.fa_assembly.RAST.CDS.1793_mRNA and bin24.fa_assembly.RAST.CDS.817 and bin24.fa_assembly.RAST.CDS.817_mRNA and bin24.fa_assembly.RAST.CDS.1713_mRNA and bin24.fa_assembly.RAST.CDS.1847 and bin24.fa_assembly.RAST.CDS.1220_mRNA and bin24.fa_assembly.RAST.CDS.2357 and bin24.fa_assembly.RAST.CDS.865 and bin24.fa_assembly.RAST.CDS.1520 and bin24.fa_assembly.RAST.CDS.1322_mRNA and bin24.fa_assembly.RAST.CDS.1831_mRNA and bin24.fa_assembly.RAST.CDS.2231 and bin24.fa_assembly.RAST.CDS.2060_mRNA and bin24.fa_assembly.RAST.CDS.597 and bin24.fa_assembly.RAST.CDS.1322 and bin24.fa_assembly.RAST.CDS.539 and bin24.fa_assembly.RAST.CDS.853 and bin24.fa_assembly.RAST.CDS.1219 and bin24.fa_assembly.RAST.CDS.2148_mRNA and bin24.fa_assembly.RAST.CDS.853_mRNA and bin24.fa_assembly.RAST.CDS.2231_mRNA and bin24.fa_assembly.RAST.CDS.248 and bin24.fa_assembly.RAST.CDS.247_mRNA and bin24.fa_assembly.RAST.CDS.1922_mRNA and bin24.fa_assembly.RAST.CDS.2148 and bin24.fa_assembly.RAST.CDS.597_mRNA and bin24.fa_assembly.RAST.CDS.2540 and bin24.fa_assembly.RAST.CDS.248_mRNA and bin24.fa_assembly.RAST.CDS.992 and bin24.fa_assembly.RAST.CDS.45_mRNA and bin24.fa_assembly.RAST.CDS.1650_mRNA and bin24.fa_assembly.RAST.CDS.1220 and bin24.fa_assembly.RAST.CDS.1547 and bin24.fa_assembly.RAST.CDS.2116 and bin24.fa_assembly.RAST.CDS.474 and bin24.fa_assembly.RAST.CDS.813 and bin24.fa_assembly.RAST.CDS.473 and bin24.fa_assembly.RAST.CDS.1713 and bin24.fa_assembly.RAST.CDS.992_mRNA and bin24.fa_assembly.RAST.CDS.979 and bin24.fa_assembly.RAST.CDS.984_mRNA and bin24.fa_assembly.RAST.CDS.1832_mRNA and bin24.fa_assembly.RAST.CDS.1832 and bin24.fa_assembly.RAST.CDS.2060 and bin24.fa_assembly.RAST.CDS.1534 | -
rxn12845_c0: Gly-Leu aminopeptidase | H2O + Gly-Leu ⇌ Glycine + L-Leucine | cytosol | 3.4.11.2 | bin24.fa_assembly.RAST.CDS.1800 and bin24.fa_assembly.RAST.CDS.1800_mRNA | -
rxn12635_c0: aminopeptidase | H2O + Gly-Met ⇌ Glycine + L-Methionine | cytosol | 3.4.13.18 | bin24.fa_assembly.RAST.CDS.1800 and bin24.fa_assembly.RAST.CDS.1800_mRNA | -
rxn12645_c0: methionyl aminopeptidase | H2O + gly-asn-L ⇌ Glycine + L-Asparagine | cytosol | - | bin24.fa_assembly.RAST.CDS.1800 and bin24.fa_assembly.RAST.CDS.1800_mRNA | -
rxn12636_c0: methionyl aminopeptidase | H2O + H+ + met-L-ala-L ⇌ L-Alanine + L-Methionine | cytosol | - | bin24.fa_assembly.RAST.CDS.1800 and bin24.fa_assembly.RAST.CDS.1800_mRNA | -
rxn12644_c0: methionyl aminopeptidase | H2O + ala-L-Thr-L ⇌ L-Alanine + L-Threonine | cytosol | - | bin24.fa_assembly.RAST.CDS.1800 and bin24.fa_assembly.RAST.CDS.1800_mRNA | -
rxn12639_c0: aminopeptidase | H2O + Ala-Gln ⇌ L-Alanine + L-Glutamine | cytosol | 3.4.13.18 | bin24.fa_assembly.RAST.CDS.1800 and bin24.fa_assembly.RAST.CDS.1800_mRNA | -
rxn12640_c0: methionyl aminopeptidase | H2O + ala-L-glu-L ⇌ L-Glutamate + L-Alanine | cytosol | - | bin24.fa_assembly.RAST.CDS.1800 and bin24.fa_assembly.RAST.CDS.1800_mRNA | -
rxn01210_c0: 10-Formyltetrahydrofolate:L-glutamate ligase (ADP-forming) | ATP + L-Glutamate + 10-Formyltetrahydrofolate → ADP + Phosphate + H+ + 10-Formyl-THF-L-glutamate | cytosol | 6.3.2.12, 6.3.2.17 | bin24.fa_assembly.RAST.CDS.2589 | -
rxn12633_c0: aminopeptidase | H2O + ala-L-asp-L ⇌ L-Alanine + L-Aspartate | cytosol | 3.4.13.18 | bin24.fa_assembly.RAST.CDS.1800 and bin24.fa_assembly.RAST.CDS.1800_mRNA | -
rxn12642_c0: aminopeptidase | H2O + Ala-His ⇌ L-Alanine + L-Histidine | cytosol | 3.4.13.18 | bin24.fa_assembly.RAST.CDS.1800 and bin24.fa_assembly.RAST.CDS.1800_mRNA | -
rxn05434_c0: 6-methyl-trans-oct-2-enoyl-ACP:NAD+ oxidoreductase (A-specific) | NADH + H+ + 6-methyl-trans-oct-2-enoyl-ACP → NAD + 6-methyl-octanoyl-ACP | cytosol | 1.3.1.0 | bin24.fa_assembly.RAST.CDS.1106 and bin24.fa_assembly.RAST.CDS.1106_mRNA | -
rxn05437_c0: 12-methyl-trans-tetra-dec-2-enoyl-ACP:NAD+ oxidoreductase (A-specific) | NADH + H+ + 12-methyl-trans-tetra-dec-2-enoyl-ACP → NAD + 12-methyl-tetra-decanoyl-ACP | cytosol | 1.3.1.0 | bin24.fa_assembly.RAST.CDS.1106 and bin24.fa_assembly.RAST.CDS.1106_mRNA | -
rxn05401_c0: 13-methyl-3-oxo-tetra-decanoyl-ACP:NADP+ oxidoreductase | NADPH + H+ + 13-methyl-3-oxo-tetra-decanoyl-ACP ⇌ NADP + 13-methyl-3-hydroxy-tetra-decanoyl-ACP | cytosol | 1.1.1.0 | bin24.fa_assembly.RAST.CDS.733 and bin24.fa_assembly.RAST.CDS.733_mRNA | -
rxn10230_c0: anteisopentadecanoyl-CDPdiacylglycerol-serine O-phosphatidyltransferase | L-Serine + CDP-1,2-dianteisopentadecanoylglycerol → CMP + 2 H+ + Dianteisopentadecanoylphosphatidylserine | cytosol | 2.7.8.8 | bin24.fa_assembly.RAST.CDS.1067 and bin24.fa_assembly.RAST.CDS.1067_mRNA | -
rxn10236_c0: anteisopentadecanoyl-phosphatidylserine decarboxylase | 2 H+ + Dianteisopentadecanoylphosphatidylserine → CO2 + Dianteisopentadecanoylphosphatidylethanolamine | cytosol | 4.1.1.65 | bin24.fa_assembly.RAST.CDS.1068 and bin24.fa_assembly.RAST.CDS.1068_mRNA | -
rxn05418_c0: 8-methyl-3-oxo-nonanoyl-ACP:NADP+ oxidoreductase | NADPH + H+ + 8-methyl-3-oxo-nonanoyl-ACP ⇌ NADP + 8-methyl-3-hydroxy-nonanoyl-ACP | cytosol | 1.1.1.0 | bin24.fa_assembly.RAST.CDS.733 and bin24.fa_assembly.RAST.CDS.733_mRNA | -
rxn10307_c0: palmitoyl-lipoteichoic acid synthesis (n=24), linked, N-acetylglucosamine substituted | 24 UDP-N-acetylglucosamine + Palmitoyllipoteichoic acid (n=24), linked, unsubstituted ⇌ 24 UDP + Palmitoyllipoteichoic acid (n=24), linked, N-acetyl-D-glucosamine | cytosol | 2.7.8.- | bin24.fa_assembly.RAST.CDS.2293_mRNA and bin24.fa_assembly.RAST.CDS.2293 | -
rxn12638_c0: methionyl aminopeptidase | H2O + gly-pro-L → Glycine + L-Proline | cytosol | - | bin24.fa_assembly.RAST.CDS.1800 and bin24.fa_assembly.RAST.CDS.1800_mRNA | -
rxn10314_c0: anteisopentadecanoyl-lipoteichoic acid synthesis (n=24), linked, N-acetylglucosamine substituted | 24 UDP-N-acetylglucosamine + Anteisopentadecanoyllipoteichoic acid (n=24), linked, unsubstituted ⇌ 24 UDP + Anteisopentadecanoyllipoteichoic acid (n=24), linked, N-acetyl-D-glucosamine | cytosol | 2.7.8.- | bin24.fa_assembly.RAST.CDS.2293_mRNA and bin24.fa_assembly.RAST.CDS.2293 | -
rxn05435_c0: 8-methyl-trans-dec-2-enoyl-ACP:NAD+ oxidoreductase (A-specific) | NADH + H+ + 8-methyl-trans-dec-2-enoyl-ACP → NAD + 8-methyl-decanoyl-ACP | cytosol | 1.3.1.0 | bin24.fa_assembly.RAST.CDS.1106 and bin24.fa_assembly.RAST.CDS.1106_mRNA | -
rxn05450_c0: 14-methyl-trans-pentadec-2-enoyl-ACP:NAD+ oxidoreductase (A-specific) | NADH + H+ + 14-methyl-trans-pentadec-2-enoyl-ACP → NAD + 14-methyl-pentadecanoyl-ACP | cytosol | 1.3.1.0 | bin24.fa_assembly.RAST.CDS.1106 and bin24.fa_assembly.RAST.CDS.1106_mRNA | -
rxn05410_c0: 4-methyl-3-oxo-pentanoyl-ACP:NADP+ oxidoreductase | NADPH + H+ + 4-methyl-3-oxo-pentanoyl-ACP ⇌ NADP + 4-methyl-3-hydroxy-pentanoyl-ACP | cytosol | 1.1.1.0 | bin24.fa_assembly.RAST.CDS.733 and bin24.fa_assembly.RAST.CDS.733_mRNA | -
rxn05443_c0: 13-methyl-trans-tetra-dec-2-enoyl-ACP:NAD+ oxidoreductase (A-specific) | NADH + H+ + 13-methyl-trans-tetra-dec-2-enoyl-ACP → NAD + 13-methyl-tetra-decanoyl-ACP | cytosol | 1.3.1.0 | bin24.fa_assembly.RAST.CDS.1106 and bin24.fa_assembly.RAST.CDS.1106_mRNA | -
rxn05422_c0: 10-methyl-3-oxo-undecanoyl-ACP:NADP+ oxidoreductase | NADPH + H+ + 10-methyl-3-oxo-undecanoyl-ACP ⇌ NADP + 10-methyl-3-hydroxy-undecanoyl-ACP | cytosol | 1.1.1.0 | bin24.fa_assembly.RAST.CDS.733 and bin24.fa_assembly.RAST.CDS.733_mRNA | -
rxn05385_c0: 5-methyl-3-oxo-hexanoyl-ACP:NADP+ oxidoreductase | NADPH + H+ + 5-methyl-3-oxo-hexanoyl-ACP ⇌ NADP + 5-methyl-3-hydroxy-hexanoyl-ACP | cytosol | 1.1.1.0 | bin24.fa_assembly.RAST.CDS.733 and bin24.fa_assembly.RAST.CDS.733_mRNA | -
rxn05386_c0: 5-methyl-3-hydroxy-hexanoyl-ACP hydro-lyase | 5-methyl-3-hydroxy-hexanoyl-ACP ⇌ H2O + 5-methyl-trans-hex-2-enoyl-ACP | cytosol | 4.2.1.0 | bin24.fa_assembly.RAST.CDS.2508 and bin24.fa_assembly.RAST.CDS.1843 and bin24.fa_assembly.RAST.CDS.2508_mRNA and bin24.fa_assembly.RAST.CDS.1843_mRNA | -
rxn05439_c0: 5-methyl-trans-hex-2-enoyl-ACP:NAD+ oxidoreductase (A-specific) | NADH + H+ + 5-methyl-trans-hex-2-enoyl-ACP → NAD + 5-methyl-hexanoyl-ACP | cytosol | 1.3.1.0 | bin24.fa_assembly.RAST.CDS.1106 and bin24.fa_assembly.RAST.CDS.1106_mRNA | -
rxn05448_c0: 10-methyl-trans-undec-2-enoyl-ACP:NAD+ oxidoreductase (A-specific) | NADH + H+ + 10-methyl-trans-undec-2-enoyl-ACP → NAD + 10-methyl-undecanoyl-ACP | cytosol | 1.3.1.0 | bin24.fa_assembly.RAST.CDS.1106 and bin24.fa_assembly.RAST.CDS.1106_mRNA | -
rxn05446_c0: 6-methyl-trans-hept-2-enoyl-ACP:NAD+ oxidoreductase (A-specific) | NADH + H+ + 6-methyl-trans-hept-2-enoyl-ACP → NAD + 6-methyl-heptanoyl-ACP | cytosol | 1.3.1.0 | bin24.fa_assembly.RAST.CDS.1106 and bin24.fa_assembly.RAST.CDS.1106_mRNA | -
rxn10227_c0: anteisoheptadecanoyl-CDPdiacylglycerol-serine O-phosphatidyltransferase | L-Serine + CDP-1,2-dianteisoheptadecanoylglycerol → CMP + 2 H+ + Dianteisoheptadecanoylphosphatidylserine | cytosol | 2.7.8.8 | bin24.fa_assembly.RAST.CDS.1067 and bin24.fa_assembly.RAST.CDS.1067_mRNA | -
rxn10233_c0: anteisoheptadecanoyl-phosphatidylserine decarboxylase | 2 H+ + Dianteisoheptadecanoylphosphatidylserine → CO2 + Dianteisoheptadecanoylphosphatidylethanolamine | cytosol | 4.1.1.65 | bin24.fa_assembly.RAST.CDS.1068 and bin24.fa_assembly.RAST.CDS.1068_mRNA | -
rxn10216_c0: isotetradecanoyl-1-acylglycerol-3-phosphate O-acyltransferase | fa1coa + 1-isotetradecanoyl-sn-glycerol 3-phosphate → CoA + H+ + 1,2-diisotetradecanoyl-sn-glycerol 3-phosphate | cytosol | 2.3.1.51 | bin24.fa_assembly.RAST.CDS.1467 | -
rxn05389_c0: 7-methyl-3-oxo-octanoyl-ACP:NADP+ oxidoreductase | NADPH + H+ + 7-methyl-3-oxo-octanoyl-ACP ⇌ NADP + 7-methyl-3-hydroxy-octanoyl-ACP | cytosol | 1.1.1.0 | bin24.fa_assembly.RAST.CDS.733 and bin24.fa_assembly.RAST.CDS.733_mRNA | -
rxn05390_c0: 7-methyl-3-hydroxy-octanoyl-ACP hydro-lyase | 7-methyl-3-hydroxy-octanoyl-ACP ⇌ H2O + 7-methyl-trans-oct-2-enoyl-ACP | cytosol | 4.2.1.0 | bin24.fa_assembly.RAST.CDS.2508 and bin24.fa_assembly.RAST.CDS.1843 and bin24.fa_assembly.RAST.CDS.2508_mRNA and bin24.fa_assembly.RAST.CDS.1843_mRNA | -
rxn05440_c0: 7-methyl-trans-oct-2-enoyl-ACP:NAD+ oxidoreductase (A-specific) | NADH + H+ + 7-methyl-trans-oct-2-enoyl-ACP → NAD + 7-methyl-octanoyl-ACP | cytosol | 1.3.1.0 | bin24.fa_assembly.RAST.CDS.1106 and bin24.fa_assembly.RAST.CDS.1106_mRNA | -
rxn05735_c0: aldehyde dehydrogenase (aminoacetaldehyde, NAD) | H2O + NAD + Aminoacetaldehyde → NADH + Glycine + 2 H+ | cytosol | - | bin24.fa_assembly.RAST.CDS.1756 and bin24.fa_assembly.RAST.CDS.1756_mRNA | -
rxn12643_c0: aminopeptidase | H2O + Ala-Leu → L-Alanine + L-Leucine | cytosol | 3.4.13.18 | bin24.fa_assembly.RAST.CDS.1800 and bin24.fa_assembly.RAST.CDS.1800_mRNA | -
rxn05430_c0: 14-methyl-3-oxo-pentadecanoyl-ACP:NADP+ oxidoreductase | NADPH + H+ + 14-methyl-3-oxo-pentadecanoyl-ACP ⇌ NADP + 14-methyl-3-hydroxy-pentadecanoyl-ACP | cytosol | 1.1.1.0 | bin24.fa_assembly.RAST.CDS.733 and bin24.fa_assembly.RAST.CDS.733_mRNA | -
rxn03269_c0: dTDP-6-deoxy-L-mannose:NADP+ 4-oxidoreductase | NADP + GDP-L-rhamnose ⇌ NADPH + H+ + GDP-4-oxo-L-rhamnose | cytosol | 1.1.1.133 | bin24.fa_assembly.RAST.CDS.850_mRNA and bin24.fa_assembly.RAST.CDS.850 | -
rxn05364_c0: 6-methyl-3-oxo-octanoyl-ACP:NADP+ oxidoreductase | NADPH + H+ + 6-methyl-3-oxo-octanoyl-ACP ⇌ NADP + 6-methyl-3-hydroxy-octanoyl-ACP | cytosol | 1.1.1.0 | bin24.fa_assembly.RAST.CDS.733 and bin24.fa_assembly.RAST.CDS.733_mRNA | -
rxn05376_c0: 12-methyl-3-oxo-tetra-decanoyl-ACP:NADP+ oxidoreductase | NADPH + H+ + 12-methyl-3-oxo-tetra-decanoyl-ACP ⇌ NADP + 12-methyl-3-hydroxy-tetra-decanoyl-ACP | cytosol | 1.1.1.0 | bin24.fa_assembly.RAST.CDS.733 and bin24.fa_assembly.RAST.CDS.733_mRNA | -
rxn10215_c0: anteisoheptadecanoyl-1-acylglycerol-3-phosphate O-acyltransferase | fa12coa + 1-anteisoheptadecanoyl-sn-glycerol 3-phosphate → CoA + H+ + 1,2-dianteisoheptadecanoyl-sn-glycerol 3-phosphate | cytosol | 2.3.1.51 | bin24.fa_assembly.RAST.CDS.1467 | -
rxn05380_c0: 14-methyl-3-oxo-hexa-decanoyl-ACP:NADP+ oxidoreductase | NADPH + H+ + 14-methyl-3-oxo-hexa-decanoyl-ACP ⇌ NADP + 14-methyl-3-hydroxy-hexa-decanoyl-ACP | cytosol | 1.1.1.0 | bin24.fa_assembly.RAST.CDS.733 and bin24.fa_assembly.RAST.CDS.733_mRNA | -
rxn05381_c0: 14-methyl-3-hydroxy-hexa-decanoyl-ACP hydro-lyase | 14-methyl-3-hydroxy-hexa-decanoyl-ACP ⇌ H2O + 14-methyl-trans-hexa-dec-2-enoyl-ACP | cytosol | 4.2.1.0 | bin24.fa_assembly.RAST.CDS.2508 and bin24.fa_assembly.RAST.CDS.1843 and bin24.fa_assembly.RAST.CDS.2508_mRNA and bin24.fa_assembly.RAST.CDS.1843_mRNA | -
rxn05438_c0: 14-methyl-trans-hexa-dec-2-enoyl-ACP:NAD+ oxidoreductase (A-specific) | NADH + H+ + 14-methyl-trans-hexa-dec-2-enoyl-ACP → NAD + 14-methyl-hexa-decanoyl-ACP | cytosol | 1.3.1.0 | bin24.fa_assembly.RAST.CDS.1106 and bin24.fa_assembly.RAST.CDS.1106_mRNA | -
rxn05397_c0: 11-methyl-3-oxo-dodecanoyl-ACP:NADP+ oxidoreductase | NADPH + H+ + 11-methyl-3-oxo-dodecanoyl-ACP ⇌ NADP + 11-methyl-3-hydroxy-dodecanoyl-ACP | cytosol | 1.1.1.0 | bin24.fa_assembly.RAST.CDS.733 and bin24.fa_assembly.RAST.CDS.733_mRNA | -
rxn05398_c0: 11-methyl-3-hydroxy-dodecanoyl-ACP hydro-lyase | 11-methyl-3-hydroxy-dodecanoyl-ACP ⇌ H2O + 11-methyl-trans-dodec-2-enoyl-ACP | cytosol | 4.2.1.0 | bin24.fa_assembly.RAST.CDS.2508 and bin24.fa_assembly.RAST.CDS.1843 and bin24.fa_assembly.RAST.CDS.2508_mRNA and bin24.fa_assembly.RAST.CDS.1843_mRNA | -
rxn05442_c0: 11-methyl-trans-dodec-2-enoyl-ACP:NAD+ oxidoreductase (A-specific) | NADH + H+ + 11-methyl-trans-dodec-2-enoyl-ACP → NAD + 11-methyl-dodecanoyl-ACP | cytosol | 1.3.1.0 | bin24.fa_assembly.RAST.CDS.1106 and bin24.fa_assembly.RAST.CDS.1106_mRNA | -
rxn05405_c0: 15-methyl-3-oxo-hexa-decanoyl-ACP:NADP+ oxidoreductase | NADPH + H+ + 15-methyl-3-oxo-hexa-decanoyl-ACP ⇌ NADP + 15-methyl-3-hydroxy-hexa-decanoyl-ACP | cytosol | 1.1.1.0 | bin24.fa_assembly.RAST.CDS.733 and bin24.fa_assembly.RAST.CDS.733_mRNA | -
rxn05406_c0: 15-methyl-3-hydroxy-hexa-decanoyl-ACP hydro-lyase | 15-methyl-3-hydroxy-hexa-decanoyl-ACP ⇌ H2O + 15-methyl-trans-hexa-dec-2-enoyl-ACP | cytosol | 4.2.1.0 | bin24.fa_assembly.RAST.CDS.2508 and bin24.fa_assembly.RAST.CDS.1843 and bin24.fa_assembly.RAST.CDS.2508_mRNA and bin24.fa_assembly.RAST.CDS.1843_mRNA | -
rxn05444_c0: 15-methyl-trans-hexa-dec-2-enoyl-ACP:NAD+ oxidoreductase (A-specific) | NADH + H+ + 15-methyl-trans-hexa-dec-2-enoyl-ACP → NAD + 15-methyl-hexa-decanoyl-ACP | cytosol | 1.3.1.0 | bin24.fa_assembly.RAST.CDS.1106 and bin24.fa_assembly.RAST.CDS.1106_mRNA | -
rxn05460_c0: 3-Oxooctodecanoyl-ACP:malonyl-[acyl-carrier-protein] C-acyltransferase (decarboxylating) | hexadecanoyl-acp + Malonyl-acyl-carrierprotein- → CO2 + ACP + 3-Oxooctodecanoyl-ACP | cytosol | 2.3.1.0 | bin24.fa_assembly.RAST.CDS.1211_mRNA and bin24.fa_assembly.RAST.CDS.906 and bin24.fa_assembly.RAST.CDS.1972_mRNA and bin24.fa_assembly.RAST.CDS.906_mRNA and bin24.fa_assembly.RAST.CDS.1211 and bin24.fa_assembly.RAST.CDS.1972 | -
rxn05461_c0: 3-Hydroxyoctodecanoyl-ACP:NADP+ oxidoreductase | NADPH + H+ + 3-Oxooctodecanoyl-ACP ⇌ NADP + 3-Hydroxyoctodecanoyl-ACP | cytosol | 1.1.1.0 | bin24.fa_assembly.RAST.CDS.733 and bin24.fa_assembly.RAST.CDS.733_mRNA | -
rxn05462_c0: trans-Octodec-2-enoyl-ACP hydro-lyase | 3-Hydroxyoctodecanoyl-ACP ⇌ H2O + trans-Octodec-2-enoyl-ACP | cytosol | 4.2.1.0 | bin24.fa_assembly.RAST.CDS.2508 and bin24.fa_assembly.RAST.CDS.1843 and bin24.fa_assembly.RAST.CDS.2508_mRNA and bin24.fa_assembly.RAST.CDS.1843_mRNA | -
rxn05464_c0: trans-Octodec-2-enoyl-ACP:NAD+ oxidoreductase (A-specific) | NADH + H+ + trans-Octodec-2-enoyl-ACP → NAD + Octodecanoyl-ACP | cytosol | 1.3.1.0 | bin24.fa_assembly.RAST.CDS.1106 and bin24.fa_assembly.RAST.CDS.1106_mRNA | -
rxn05459_c0: stearyl-ACP:[acyl-carrier-protein] transferase | CoA + H+ + Octodecanoyl-ACP → strcoa + ACP | cytosol | 2.3.1.3 | - | -
rxn10213_c0: stearoyl-1-acylglycerol-3-phosphate O-acyltransferase | H+ + strcoa + 1-octadecanoyl-sn-glycerol 3-phosphate → CoA + 1,2-dioctadecanoyl-sn-glycerol 3-phosphate | cytosol | 2.3.1.51 | bin24.fa_assembly.RAST.CDS.1467 | -
rxn10313_c0: isopentadecanoyl-lipoteichoic acid synthesis (n=24), linked, N-acetylglucosamine substituted | 24 UDP-N-acetylglucosamine + Isopentadecanoyllipoteichoic acid (n=24), linked, unsubstituted ⇌ 24 UDP + Isopentadecanoyllipoteichoic acid (n=24), linked, N-acetyl-D-glucosamine | cytosol | 2.7.8.- | bin24.fa_assembly.RAST.CDS.2293_mRNA and bin24.fa_assembly.RAST.CDS.2293 | -
rxn10219_c0: isohexadecanoyl-1-acylglycerol-3-phosphate O-acyltransferase | fa6coa + 1-isohexadecanoyl-sn-glycerol 3-phosphate → CoA + H+ + 1,2-diisohexadecanoyl-sn-glycerol 3-phosphate | cytosol | 2.3.1.51 | bin24.fa_assembly.RAST.CDS.1467 | -
rxn05393_c0: 9-methyl-3-oxo-decanoyl-ACP:NADP+ oxidoreductase | NADPH + H+ + 9-methyl-3-oxo-decanoyl-ACP ⇌ NADP + 9-methyl-3-hydroxy-decanoyl-ACP | cytosol | 1.1.1.0 | bin24.fa_assembly.RAST.CDS.733 and bin24.fa_assembly.RAST.CDS.733_mRNA | -
rxn05294_c0: DNA synthesis | 0.516638 dATP + 0.516638 dGTP + 0.516638 dCTP + 0.516638 TTP → DNA + 2.06655 PPi | cytosol | - | bin24.fa_assembly.RAST.CDS.619 and bin24.fa_assembly.RAST.CDS.2370 and bin24.fa_assembly.RAST.CDS.2370_mRNA and bin24.fa_assembly.RAST.CDS.2059_mRNA and bin24.fa_assembly.RAST.CDS.1651_mRNA and bin24.fa_assembly.RAST.CDS.619_mRNA and bin24.fa_assembly.RAST.CDS.2059 and bin24.fa_assembly.RAST.CDS.1183_mRNA and bin24.fa_assembly.RAST.CDS.1651 and bin24.fa_assembly.RAST.CDS.2497 and bin24.fa_assembly.RAST.CDS.1569_mRNA and bin24.fa_assembly.RAST.CDS.1142 and bin24.fa_assembly.RAST.CDS.515 and bin24.fa_assembly.RAST.CDS.91 and bin24.fa_assembly.RAST.CDS.2497_mRNA and bin24.fa_assembly.RAST.CDS.2510_mRNA and bin24.fa_assembly.RAST.CDS.1569 and bin24.fa_assembly.RAST.CDS.515_mRNA and bin24.fa_assembly.RAST.CDS.2510 and bin24.fa_assembly.RAST.CDS.1183 and bin24.fa_assembly.RAST.CDS.714 and bin24.fa_assembly.RAST.CDS.163 and bin24.fa_assembly.RAST.CDS.91_mRNA and bin24.fa_assembly.RAST.CDS.714_mRNA and bin24.fa_assembly.RAST.CDS.163_mRNA and bin24.fa_assembly.RAST.CDS.1142_mRNA | -
rxn10229_c0: isopentadecanoyl-CDPdiacylglycerol-serine O-phosphatidyltransferase | L-Serine + CDP-1,2-diisopentadecanoylglycerol → CMP + 2 H+ + Diisopentadecanoylphosphatidylserine | cytosol | 2.7.8.8 | bin24.fa_assembly.RAST.CDS.1067 and bin24.fa_assembly.RAST.CDS.1067_mRNA | -
rxn10235_c0: isopentadecanoyl-phosphatidylserine decarboxylase | 2 H+ + Diisopentadecanoylphosphatidylserine → CO2 + Diisopentadecanoylphosphatidylethanolamine | cytosol | 4.1.1.65 | bin24.fa_assembly.RAST.CDS.1068 and bin24.fa_assembly.RAST.CDS.1068_mRNA | -
rxn10226_c0: isoheptadecanoyl-CDPdiacylglycerol-serine O-phosphatidyltransferase | L-Serine + CDP-1,2-diisoheptadecanoylglycerol → CMP + 2 H+ + Diisoheptadecanoylphosphatidylserine | cytosol | 2.7.8.8 | bin24.fa_assembly.RAST.CDS.1067 and bin24.fa_assembly.RAST.CDS.1067_mRNA | -
rxn10232_c0: isoheptadecanoyl-phosphatidylserine decarboxylase | 2 H+ + Diisoheptadecanoylphosphatidylserine → CO2 + Diisoheptadecanoylphosphatidylethanolamine | cytosol | 4.1.1.65 | bin24.fa_assembly.RAST.CDS.1068 and bin24.fa_assembly.RAST.CDS.1068_mRNA | -
rxn09978_c0: beta-glucosidase (methyl-alpha-D-glucoside) | H2O + alpha-Methyl-D-glucoside ⇌ D-Glucose + Methanol | cytosol | 3.2.1.21 | bin24.fa_assembly.RAST.CDS.861_mRNA and bin24.fa_assembly.RAST.CDS.861 | -
rxn09979_c0: beta-glucosidase | H2O + beta-Methylglucoside ⇌ D-Glucose + Methanol | cytosol | 3.2.1.21 | bin24.fa_assembly.RAST.CDS.861_mRNA and bin24.fa_assembly.RAST.CDS.861 | -
rxn10218_c0: anteisopentadecanoyl-1-acylglycerol-3-phosphate O-acyltransferase | fa4coa + 1-anteisopentadecanoyl-sn-glycerol 3-phosphate → CoA + H+ + 1,2-dianteisopentadecanoyl-sn-glycerol 3-phosphate | cytosol | 2.3.1.51 | bin24.fa_assembly.RAST.CDS.1467 | -
rxn05441_c0: 9-methyl-trans-dec-2-enoyl-ACP:NAD+ oxidoreductase (A-specific) | NADH + H+ + 9-methyl-trans-dec-2-enoyl-ACP → NAD + 9-methyl-decanoyl-ACP | cytosol | 1.3.1.0 | bin24.fa_assembly.RAST.CDS.1106 and bin24.fa_assembly.RAST.CDS.1106_mRNA | -
rxn05445_c0: 4-methyl-trans-pent-2-enoyl-ACP:NAD+ oxidoreductase (A-specific) | NADH + H+ + 4-methyl-trans-pent-2-enoyl-ACP → NAD + 4-methyl-pentanoyl-ACP | cytosol | 1.3.1.0 | bin24.fa_assembly.RAST.CDS.1106 and bin24.fa_assembly.RAST.CDS.1106_mRNA | -
rxn05449_c0: 12-methyl-trans-tridec-2-enoyl-ACP:NAD+ oxidoreductase (A-specific) | NADH + H+ + 12-methyl-trans-tridec-2-enoyl-ACP → NAD + 12-methyl-tridecanoyl-ACP | cytosol | 1.3.1.0 | bin24.fa_assembly.RAST.CDS.1106 and bin24.fa_assembly.RAST.CDS.1106_mRNA | -
rxn07438_c0: peptide-methionine:thioredoxin-disulfide S-oxidoreductase | H2O + trdox + Peptide-L-methionine ⇌ trdrd + Peptide-L-methionine (R)-S-oxide | cytosol | 1.8.4.12 | bin24.fa_assembly.RAST.CDS.307_mRNA and bin24.fa_assembly.RAST.CDS.307 | -
rxn10217_c0: isopentadecanoyl-1-acylglycerol-3-phosphate O-acyltransferase | fa3coa + 1-isopentadecanoyl-sn-glycerol 3-phosphate → CoA + H+ + 1,2-diisopentadecanoyl-sn-glycerol 3-phosphate | cytosol | 2.3.1.51 | bin24.fa_assembly.RAST.CDS.1467 | -
rxn10309_c0: stearoyl-lipoteichoic acid synthesis (n=24), linked, N-acetylglucosamine substituted | 24 UDP-N-acetylglucosamine + Stearoyllipoteichoic acid (n=24), linked, unsubstituted ⇌ 24 UDP + Stearoyllipoteichoic acid (n=24), linked, N-acetyl-D-glucosamine | cytosol | 2.7.8.- | bin24.fa_assembly.RAST.CDS.2293_mRNA and bin24.fa_assembly.RAST.CDS.2293 | -
rxn10315_c0: isohexadecanoyl-lipoteichoic acid synthesis (n=24), linked, N-acetylglucosamine substituted | 24 UDP-N-acetylglucosamine + Isohexadecanoyllipoteichoic acid (n=24), linked, unsubstituted ⇌ 24 UDP + Isohexadecanoyllipoteichoic acid (n=24), linked, N-acetyl-D-glucosamine | cytosol | 2.7.8.- | bin24.fa_assembly.RAST.CDS.2293_mRNA and bin24.fa_assembly.RAST.CDS.2293 | -
rxn11938_c0: Formylmethanofuran:(NAD) oxidoreductase | H2O + NAD + Formylmethanofuran → NADH + CO2 + Methanofuran | cytosol | 1.2.99.5 | bin24.fa_assembly.RAST.CDS.368_mRNA and bin24.fa_assembly.RAST.CDS.368 | -
rxn05414_c0: 6-methyl-3-oxo-heptanoyl-ACP:NADP+ oxidoreductase | NADPH + H+ + 6-methyl-3-oxo-heptanoyl-ACP ⇌ NADP + 6-methyl-3-hydroxy-heptanoyl-ACP | cytosol | 1.1.1.0 | bin24.fa_assembly.RAST.CDS.733 and bin24.fa_assembly.RAST.CDS.733_mRNA | -
rxn05447_c0: 8-methyl-trans-non-2-enoyl-ACP:NAD+ oxidoreductase (A-specific) | NADH + H+ + 8-methyl-trans-non-2-enoyl-ACP → NAD + 8-methyl-nonanoyl-ACP | cytosol | 1.3.1.0 | bin24.fa_assembly.RAST.CDS.1106 and bin24.fa_assembly.RAST.CDS.1106_mRNA | -
rxn05740_c0: 1,4-alpha-glucan-branching enzyme | Phosphate + Glycogen ⇌ Glucose-1-phosphate + glycogen(n-1) | cytosol | - | bin24.fa_assembly.RAST.CDS.1171_mRNA and bin24.fa_assembly.RAST.CDS.1171 | -
rxn05295_c0: mRNA synthesis | 0.524496 ATP + 0.644609 GTP + 0.400378 CTP + 0.432409 UTP → mRNA + 2.00189 PPi | cytosol | - | bin24.fa_assembly.RAST.CDS.1675 and bin24.fa_assembly.RAST.CDS.1954 and bin24.fa_assembly.RAST.CDS.507_mRNA and bin24.fa_assembly.RAST.CDS.516_mRNA and bin24.fa_assembly.RAST.CDS.516 and bin24.fa_assembly.RAST.CDS.1218 and bin24.fa_assembly.RAST.CDS.1749 and bin24.fa_assembly.RAST.CDS.1675_mRNA and bin24.fa_assembly.RAST.CDS.677 and bin24.fa_assembly.RAST.CDS.1749_mRNA and bin24.fa_assembly.RAST.CDS.507 and bin24.fa_assembly.RAST.CDS.677_mRNA and bin24.fa_assembly.RAST.CDS.1954_mRNA and bin24.fa_assembly.RAST.CDS.1218_mRNA | -
rxn05368_c0: 8-methyl-3-oxo-decanoyl-ACP:NADP+ oxidoreductase | NADPH + H+ + 8-methyl-3-oxo-decanoyl-ACP ⇌ NADP + 8-methyl-3-hydroxy-decanoyl-ACP | cytosol | 1.1.1.0 | bin24.fa_assembly.RAST.CDS.733 and bin24.fa_assembly.RAST.CDS.733_mRNA | -
rxn05360_c0: 4-methyl-3-oxo-hexanoyl-ACP:NADP+ oxidoreductase | NADPH + H+ + 4-methyl-3-oxo-hexanoyl-ACP ⇌ NADP + 4-methyl-3-hydroxy-hexanoyl-ACP | cytosol | 1.1.1.0 | bin24.fa_assembly.RAST.CDS.733 and bin24.fa_assembly.RAST.CDS.733_mRNA | -
rxn05361_c0: 4-methyl-3-hydroxy-hexanoyl-ACP hydro-lyase | 4-methyl-3-hydroxy-hexanoyl-ACP ⇌ H2O + 4-methyl-trans-hex-2-enoyl-ACP | cytosol | 4.2.1.0 | bin24.fa_assembly.RAST.CDS.2508 and bin24.fa_assembly.RAST.CDS.1843 and bin24.fa_assembly.RAST.CDS.2508_mRNA and bin24.fa_assembly.RAST.CDS.1843_mRNA | -
rxn05433_c0: 4-methyl-trans-hex-2-enoyl-ACP:NAD+ oxidoreductase (A-specific) | NADH + H+ + 4-methyl-trans-hex-2-enoyl-ACP → NAD + 4-methyl-hexanoyl-ACP | cytosol | 1.3.1.0 | bin24.fa_assembly.RAST.CDS.1106 and bin24.fa_assembly.RAST.CDS.1106_mRNA | -
rxn10308_c0: myristoyl-lipoteichoic acid synthesis (n=24), linked, N-acetylglucosamine substituted | 24 UDP-N-acetylglucosamine + Myristoyllipoteichoic acid (n=24), linked, unsubstituted ⇌ 24 UDP + Myristoyllipoteichoic acid (n=24), linked, N-acetyl-D-glucosamine | cytosol | 2.7.8.- | bin24.fa_assembly.RAST.CDS.2293_mRNA and bin24.fa_assembly.RAST.CDS.2293 | -
rxn05372_c0: 10-methyl-3-oxo-dodecanoyl-ACP:NADP+ oxidoreductase | NADPH + H+ + 10-methyl-3-oxo-dodecanoyl-ACP ⇌ NADP + 10-methyl-3-hydroxy-dodecanoyl-ACP | cytosol | 1.1.1.0 | bin24.fa_assembly.RAST.CDS.733 and bin24.fa_assembly.RAST.CDS.733_mRNA | -
rxn05373_c0: 10-methyl-3-hydroxy-dodecanoyl-ACP hydro-lyase | 10-methyl-3-hydroxy-dodecanoyl-ACP ⇌ H2O + 10-methyl-trans-dodec-2-enoyl-ACP | cytosol | 4.2.1.0 | bin24.fa_assembly.RAST.CDS.2508 and bin24.fa_assembly.RAST.CDS.1843 and bin24.fa_assembly.RAST.CDS.2508_mRNA and bin24.fa_assembly.RAST.CDS.1843_mRNA | -
rxn05436_c0: 10-methyl-trans-dodec-2-enoyl-ACP:NAD+ oxidoreductase (A-specific) | NADH + H+ + 10-methyl-trans-dodec-2-enoyl-ACP → NAD + 10-methyl-dodecanoyl-ACP | cytosol | 1.3.1.0 | bin24.fa_assembly.RAST.CDS.1106 and bin24.fa_assembly.RAST.CDS.1106_mRNA | -
rxn05426_c0: 12-methyl-3-oxo-tridecanoyl-ACP:NADP+ oxidoreductase | NADPH + H+ + 12-methyl-3-oxo-tridecanoyl-ACP ⇌ NADP + 12-methyl-3-hydroxy-tridecanoyl-ACP | cytosol | 1.1.1.0 | bin24.fa_assembly.RAST.CDS.733 and bin24.fa_assembly.RAST.CDS.733_mRNA | -
rxn10312_c0: isotetradecanoyl-lipoteichoic acid synthesis (n=24), linked, N-acetylglucosamine substituted | 24 UDP-N-acetylglucosamine + Isotetradecanoyllipoteichoic acid (n=24), linked, unsubstituted ⇌ 24 UDP + Isotetradecanoyllipoteichoic acid (n=24), linked, N-acetyl-D-glucosamine | cytosol | 2.7.8.- | bin24.fa_assembly.RAST.CDS.2293_mRNA and bin24.fa_assembly.RAST.CDS.2293 | -
rxn10211_c0: palmitoyl-1-acylglycerol-3-phosphate O-acyltransferase | Palmitoyl-CoA + 1-hexadecanoyl-sn-glycerol 3-phosphate → CoA + 1,2-dihexadecanoyl-sn-glycerol 3-phosphate | cytosol | 2.3.1.51 | bin24.fa_assembly.RAST.CDS.1467 | -
rxn11663_c0: 4-(phosphonooxy)threonine:NAD oxidoreductase | NAD + 4-(Phosphonooxy)-threonine → NADH + CO2 + 3-Amino-2-oxopropyl phosphate | cytosol | 1.1.1.262 | bin24.fa_assembly.RAST.CDS.1868_mRNA and bin24.fa_assembly.RAST.CDS.1868 | -
sul00004_c0: sul00004_c | DsrC-disulfide-form + 2 Cytochrome c2+ ⇌ DsrC-L-Cysteine + 2 Cytochrome c3+ | cytosol | - | bin24.fa_assembly.RAST.CDS.1610 and bin24.fa_assembly.RAST.CDS.1610_mRNA | -
sul00008_c0: sul00008_c | L-Lactate + DsrC-disulfide-form → DsrC-L-Cysteine + Pyruvate | cytosol | - | bin24.fa_assembly.RAST.CDS.1389 and bin24.fa_assembly.RAST.CDS.624_mRNA and bin24.fa_assembly.RAST.CDS.625 and bin24.fa_assembly.RAST.CDS.624 and bin24.fa_assembly.RAST.CDS.1388_mRNA and bin24.fa_assembly.RAST.CDS.1388 and bin24.fa_assembly.RAST.CDS.625_mRNA and bin24.fa_assembly.RAST.CDS.1389_mRNA and bin24.fa_assembly.RAST.CDS.1977 | -
rxn02185_c0: 2-Acetolactate pyruvate-lyase (carboxylating) | Pyruvate + 2-Hydroxyethyl-ThPP → ALCTT + TPP | cytosol | 2.2.1.6 | - | -
rxn04132_c0: rxn04132 | H2O + 5-Hydroxyisourate → CO2 + H+ + (R)-Allantoin | cytosol | - | - | -
rxn04133_c0: rxn04133 | H2O + 5-Hydroxyisourate → CO2 + H+ + Allantoin | cytosol | - | - | -
rxn23589_c0: RXN-13329 | NH3 + Glyoxalate → H2O + Iminoglycine | cytosol | - | - | -
rxn12008_c0: rxn12008 | all-trans-Heptaprenyl diphosphate + Isopentenyldiphosphate → Farnesylfarnesylgeraniol + PPi + H+ | cytosol | 2.5.1.- | - | -
rxn03194_c0: (S)-2-Aceto-2-hydroxybutanoate pyruvate-lyase (carboxylating) | 2-Oxobutyrate + 2-Hydroxyethyl-ThPP → TPP + 2-Aceto-2-hydroxybutanoate | cytosol | 2.2.1.6 | - | -
rxn07193_c0: 3-(indol-3-yl)pyruvate:ferredoxin oxidoreductase (decarboxylating,CoA-indole-acetylating) | CoA + Indolepyruvate + Oxidizedferredoxin ⇌ CO2 + S-2-(Indol-3-yl)acetyl-CoA + Reducedferredoxin | cytosol | 1.2.7.8 | bin24.fa_assembly.RAST.CDS.2042 and bin24.fa_assembly.RAST.CDS.2042_mRNA and bin24.fa_assembly.RAST.CDS.2041_mRNA and bin24.fa_assembly.RAST.CDS.2041 | -
rxn05759_c0: hydrogen:ferredoxin oxidoreductase | 2 H+ + 2 Reducedferredoxin ⇌ 2 Oxidizedferredoxin + H2 | cytosol | 1.12.99.-, 1.12.7.2 | bin24.fa_assembly.RAST.CDS.206_mRNA and bin24.fa_assembly.RAST.CDS.2162_mRNA and bin24.fa_assembly.RAST.CDS.206 and bin24.fa_assembly.RAST.CDS.2162 | -